A KEGG organism pathway
Organism: Listeria ivanovii WSLC3009 (Prokaryotes > Bacteria > Bacilli > Listeria)
Genes are placed on KEGG's reference pathway by orthology. The organism may not use every step.
Only part of this genome's gene assignments is listed here.

Reaction sequence 1
Step 1: beta-D-Glucose 6-phosphate <=> D-Glucono-1,5-lactone 6-phosphate. beta-D-Glucose 6-phosphate + NADP+ <=> D-Glucono-1,5-lactone 6-phosphate + NADPH + H+ (R02736, EC 1.1.1.363, 1.1.1.49). Catalysed by glucose-6-phosphate 1-dehydrogenase: AX25_10475. Alternatively: beta-D-Glucose 6-phosphate + NAD+ <=> D-Glucono-1,5-lactone 6-phosphate + NADH + H+ (R10907, EC 1.1.1.363). Catalysed by glucose-6-phosphate 1-dehydrogenase: AX25_10475.
Step 2: D-Glucono-1,5-lactone 6-phosphate <=> 6-Phospho-D-gluconate. D-Glucono-1,5-lactone 6-phosphate + H2O <=> 6-Phospho-D-gluconate (R02035, EC 3.1.1.31). Catalysed by 6-phosphogluconolactonase: AX25_02770.
Step 3: 6-Phospho-D-gluconate <=> D-Ribulose 5-phosphate. 6-Phospho-D-gluconate + NADP+ <=> D-Ribulose 5-phosphate + CO2 + NADPH + H+ (R01528, EC 1.1.1.44). Catalysed by 6-phosphogluconate dehydrogenase: AX25_07120. Alternatively: 6-Phospho-D-gluconate + NAD+ <=> D-Ribulose 5-phosphate + CO2 + NADH + H+ (R10221, EC 1.1.1.343). Catalysed by 6-phosphogluconate dehydrogenase: AX25_07120.
Step 4: D-Ribulose 5-phosphate <=> D-Xylulose 5-phosphate (R01529, EC 5.1.3.1). Catalysed by ribulose-phosphate 3-epimerase: AX25_02410, AX25_02440, AX25_03720, AX25_09645, AX25_13805, AX25_13815.
Step 5: From the product of step 3: D-Ribulose 5-phosphate <=> D-Ribose 5-phosphate. D-Ribose 5-phosphate <=> D-Ribulose 5-phosphate (R01056, EC 5.3.1.6). Catalysed by ribose 5-phosphate isomerase A: AX25_05015; ribose 5-phosphate isomerase B: AX25_02405, AX25_03725, AX25_13820, AX25_13885.
Step 6: D-Ribose 5-phosphate + D-Xylulose 5-phosphate <=> Sedoheptulose 7-phosphate + D-Glyceraldehyde 3-phosphate. Sedoheptulose 7-phosphate + D-Glyceraldehyde 3-phosphate <=> D-Ribose 5-phosphate + D-Xylulose 5-phosphate (R01641, EC 2.2.1.1). Catalysed by transketolase: AX25_05290, AX25_05295, AX25_06760, AX25_13810.
Step 7: Sedoheptulose 7-phosphate + D-Glyceraldehyde 3-phosphate <=> D-Erythrose 4-phosphate + D-Fructose 6-phosphate (R08575, EC 2.2.1.2). Catalysed by transaldolase: AX25_14410.
Step 8: D-Erythrose 4-phosphate + D-Xylulose 5-phosphate <=> D-Fructose 6-phosphate + D-Glyceraldehyde 3-phosphate. D-Fructose 6-phosphate + D-Glyceraldehyde 3-phosphate <=> D-Erythrose 4-phosphate + D-Xylulose 5-phosphate (R01067, EC 2.2.1.1). Catalysed by transketolase: AX25_05290, AX25_05295, AX25_06760, AX25_13810.
Step 9: D-Fructose 6-phosphate <=> alpha-D-Glucose 6-phosphate. alpha-D-Glucose 6-phosphate <=> D-Fructose 6-phosphate (R13199, EC 5.3.1.9). Catalysed by glucose-6-phosphate isomerase: pgi (AX25_12230).
Step 10: alpha-D-Glucose 6-phosphate <=> beta-D-Glucose 6-phosphate (R02739, EC 5.3.1.9). Catalysed by glucose-6-phosphate isomerase: pgi.

Reaction sequence 2
Step 1: Acetyl-CoA <=> Acetyl phosphate. Acetyl-CoA + Orthophosphate <=> CoA + Acetyl phosphate (R00230, EC 2.3.1.8). Catalysed by phosphate acetyltransferase: eutD (AX25_11165); putative phosphotransacetylase: AX25_06010.
Step 2: Acetyl phosphate <=> Acetate. ATP + Acetate <=> ADP + Acetyl phosphate (R00315, EC 2.7.2.1). Catalysed by acetate kinase: AX25_05940, AX25_08200.

Reaction sequence 3 (genes listed for only part of it)
Step 1: CO2 + D-Ribulose 1,5-bisphosphate <=> 3-Phospho-D-glycerate. Reaction R00024.
Step 2: 3-Phospho-D-glycerate <=> 3-Phospho-D-glyceroyl phosphate. ATP + 3-Phospho-D-glycerate <=> ADP + 3-Phospho-D-glyceroyl phosphate (R01512, EC 2.7.2.3). Catalysed by phosphoglycerate kinase: AX25_12665.
Step 3: 3-Phospho-D-glyceroyl phosphate <=> D-Glyceraldehyde 3-phosphate. D-Glyceraldehyde 3-phosphate + Orthophosphate + NAD+ <=> 3-Phospho-D-glyceroyl phosphate + NADH + H+ (R01061, EC 1.2.1.12). Catalysed by glyceraldehyde 3-phosphate dehydrogenase (phosphorylating): AX25_12670.
Step 4: D-Glyceraldehyde 3-phosphate <=> Glycerone phosphate (R01015, EC 5.3.1.1). Catalysed by triosephosphate isomerase (TIM): AX25_12660.
Step 5: D-Glyceraldehyde 3-phosphate + Glycerone phosphate <=> D-Fructose 1,6-bisphosphate. D-Fructose 1,6-bisphosphate <=> Glycerone phosphate + D-Glyceraldehyde 3-phosphate (R01068, EC 4.1.2.13). Catalysed by fructose-bisphosphate aldolase, class II: AX25_01830, AX25_11365, AX25_11370.
Step 6: D-Fructose 1,6-bisphosphate <=> D-Fructose 6-phosphate. D-Fructose 1,6-bisphosphate + H2O <=> D-Fructose 6-phosphate + Orthophosphate (R00762, EC 3.1.3.11). Catalysed by fructose-1,6-bisphosphatase III: AX25_04210.
Step 7: D-Fructose 6-phosphate + D-Glyceraldehyde 3-phosphate <=> D-Erythrose 4-phosphate + D-Xylulose 5-phosphate. Reaction R01067 (AX25_05290, AX25_05295, AX25_06760, AX25_13810), as in step 8 of reaction sequence 1.
Step 8: D-Erythrose 4-phosphate + Glycerone phosphate <=> Sedoheptulose 1,7-bisphosphate. Sedoheptulose 1,7-bisphosphate <=> Glycerone phosphate + D-Erythrose 4-phosphate (R01829, EC 4.1.2.13). Catalysed by fructose-bisphosphate aldolase, class II: AX25_01830, AX25_11365, AX25_11370.
Step 9: From the product of step 7: D-Erythrose 4-phosphate + D-Fructose 6-phosphate <=> Sedoheptulose 7-phosphate + D-Glyceraldehyde 3-phosphate. Reaction R08575 (AX25_14410), as in step 7 of reaction sequence 1.
Step 10: From the product of step 8: Sedoheptulose 1,7-bisphosphate <=> Sedoheptulose 7-phosphate. Reaction R01845.
Step 11: Sedoheptulose 7-phosphate + D-Glyceraldehyde 3-phosphate <=> D-Ribose 5-phosphate + D-Xylulose 5-phosphate. Reaction R01641 (AX25_05290, AX25_05295, AX25_06760, AX25_13810), as in step 6 of reaction sequence 1.
Step 12: D-Ribose 5-phosphate <=> D-Ribulose 5-phosphate. Reaction R01056 (AX25_05015, AX25_02405, AX25_03725, AX25_13820, AX25_13885), as in step 5 of reaction sequence 1.
Step 13: From the product of step 11: D-Xylulose 5-phosphate <=> D-Ribulose 5-phosphate. Reaction R01529 (AX25_02410, AX25_02440, AX25_03720, AX25_09645, AX25_13805, AX25_13815), as in step 4 of reaction sequence 1.
Step 14: D-Ribulose 5-phosphate <=> D-Ribulose 1,5-bisphosphate. Reaction R01523.

Reaction sequence 4 (genes listed for only part of it)
Step 1: Acetyl-CoA <=> Pyruvate. 2 Reduced ferredoxin + Acetyl-CoA + CO2 + 2 H+ <=> 2 Oxidized ferredoxin + Pyruvate + CoA (R01196, EC 1.2.7.1). Catalysed by pyruvate-ferredoxin/flavodoxin oxidoreductase: AX25_04205. Alternatively: Pyruvate + CoA + Oxidized flavodoxin <=> Acetyl-CoA + CO2 + Reduced flavodoxin (R10866, EC 1.2.8.1). Catalysed by pyruvate-ferredoxin/flavodoxin oxidoreductase: AX25_04205.
Step 2: Pyruvate <=> Phosphoenolpyruvate. ATP + Pyruvate + Orthophosphate <=> AMP + Phosphoenolpyruvate + Diphosphate (R00206, EC 2.7.9.1). Catalysed by pyruvate, orthophosphate dikinase: AX25_09890.
Step 3: Phosphoenolpyruvate <=> Oxaloacetate. Reaction R00345.
Alternative to steps 2-3: Pyruvate <=> Oxaloacetate. ATP + Pyruvate + HCO3- <=> ADP + Orthophosphate + Oxaloacetate (R00344, EC 6.4.1.1). Catalysed by pyruvate carboxylase: AX25_05500.
Step 4: Oxaloacetate <=> (S)-Malate. Reaction R00342.
Step 5: (S)-Malate <=> Fumarate. (S)-Malate <=> Fumarate + H2O (R01082, EC 4.2.1.2). Catalysed by fumarate hydratase, class II: fumC (AX25_11805).
Step 6: Fumarate <=> Succinate. Reaction R02164 or R00402.
Step 7: Succinate <=> Succinyl-CoA. Reaction R00405.
Step 8: Succinyl-CoA <=> 2-Oxoglutarate. Reaction R01197.
Step 9: 2-Oxoglutarate <=> Isocitrate. Isocitrate + NADP+ <=> 2-Oxoglutarate + CO2 + NADPH + H+ (R00267, EC 1.1.1.42). Catalysed by isocitrate dehydrogenase: AX25_08120.
Step 10: Isocitrate <=> cis-Aconitate. Isocitrate <=> cis-Aconitate + H2O (R01900, EC 4.2.1.3). Catalysed by aconitate hydratase A / 2-methylisocitrate dehydratase: AX25_08560.
Step 11: cis-Aconitate <=> Citrate. Citrate <=> cis-Aconitate + H2O (R01325, EC 4.2.1.3). Catalysed by aconitate hydratase A / 2-methylisocitrate dehydratase: AX25_08560.
Step 12: Citrate <=> (3S)-Citryl-CoA. Reaction R01322.
Step 13: (3S)-Citryl-CoA <=> Oxaloacetate + Acetyl-CoA. Reaction R00354.

Further reactions
Acetyl-CoA <=> Malonyl-CoA. ATP + Acetyl-CoA + HCO3- <=> ADP + Orthophosphate + Malonyl-CoA (R00742, EC 6.4.1.2). Catalysed by acetyl-CoA carboxylase, biotin carboxylase subunit: AX25_07020; acetyl-CoA carboxylase carboxyl transferase subunit alpha: AX25_08150; acetyl-CoA carboxylase carboxyl transferase subunit beta: AX25_08155.
Acetoacetyl-CoA <=> Acetyl-CoA. 2 Acetyl-CoA <=> CoA + Acetoacetyl-CoA (R00238, EC 2.3.1.9). Catalysed by acetyl-CoA C-acetyltransferase: AX25_07360.
Catechol <=> 2-Hydroxymuconate semialdehyde. Catechol + Oxygen <=> 2-Hydroxymuconate semialdehyde (R00816, EC 1.13.11.2). Catalysed by catechol 2,3-dioxygenase: AX25_03310.
2-Hydroxymuconate <=> gamma-Oxalocrotonate (R03966, EC 5.3.2.6). Catalysed by 4-oxalocrotonate tautomerase: AX25_13250.
Acetaldehyde <=> Acetyl-CoA. Acetaldehyde + CoA + NAD+ <=> Acetyl-CoA + NADH + H+ (R00228, EC 1.2.1.10). Catalysed by acetaldehyde dehydrogenase (acetylating): AX25_05995; acetaldehyde dehydrogenase / alcohol dehydrogenase: AX25_08525.
4-Methylcatechol <=> 2-Hydroxy-5-methyl-cis,cis-muconic semialdehyde. 4-Methylcatechol + Oxygen <=> 2-Hydroxy-5-methyl-cis,cis-muconic semialdehyde (R05295, EC 1.13.11.2). Catalysed by catechol 2,3-dioxygenase: AX25_03310.
2-Hydroxy-5-methyl-cis,cis-muconate <=> 2-Oxo-5-methyl-cis-muconate (R05389, EC 5.3.2.6). Catalysed by 4-oxalocrotonate tautomerase: AX25_13250.
Oxaloacetate + Acetyl-CoA <=> Citrate. Citrate + CoA <=> Acetyl-CoA + H2O + Oxaloacetate (R00351, EC 2.3.3.5). Catalysed by 2-methylcitrate synthase: AX25_08125.
Isocitrate <=> Oxalosuccinate. Isocitrate + NADP+ <=> Oxalosuccinate + NADPH + H+ (R01899, EC 1.1.1.42). Catalysed by isocitrate dehydrogenase: AX25_08120.
Oxalosuccinate <=> 2-Oxoglutarate. Oxalosuccinate <=> 2-Oxoglutarate + CO2 (R00268, EC 1.1.1.42). Catalysed by isocitrate dehydrogenase: AX25_08120.
2-Oxoglutarate <=> L-Glutamate. L-Glutamate + NADP+ + H2O <=> 2-Oxoglutarate + Ammonia + NADPH + H+ (R00248, EC 1.4.1.13, 1.4.1.4). Catalysed by glutamate dehydrogenase (NADP+): AX25_02780; glutamate synthase (NADPH) large chain: AX25_09205; glutamate synthase (NADPH) small chain: AX25_09200.
5-Oxopentanoate <=> Glutarate. 5-Oxopentanoate + NAD+ + H2O <=> Glutarate + NADH + H+ (R02401, EC 1.2.1.20). Catalysed by succinate-semialdehyde dehydrogenase / glutarate-semialdehyde dehydrogenase: gabD (AX25_04670).
Glycine <=> L-Serine. 5,10-Methylenetetrahydrofolate + Glycine + H2O <=> Tetrahydrofolate + L-Serine (R00945, EC 2.1.2.1). Catalysed by glycine hydroxymethyltransferase: glyA (AX25_13105).
D-Glycerate <=> 2-Phospho-D-glycerate. D-Glycerate + ATP <=> 2-Phospho-D-glycerate + ADP (R08572, EC 2.7.1.165). Catalysed by glycerate 2-kinase: AX25_00170.
2-Phospho-D-glycerate <=> Phosphoenolpyruvate. 2-Phospho-D-glycerate <=> Phosphoenolpyruvate + H2O (R00658, EC 4.2.1.11). Catalysed by enolase 1/2/3: eno (AX25_12650).
Acetate <=> Acetyl-CoA. ATP + Acetate + CoA <=> AMP + Diphosphate + Acetyl-CoA (R00235, EC 6.2.1.1). Catalysed by acetyl-CoA synthetase: AX25_14305.
Formate + Tetrahydrofolate <=> 10-Formyltetrahydrofolate. Tetrahydrofolate + Formate + ATP <=> ADP + Orthophosphate + 10-Formyltetrahydrofolate (R00943, EC 6.3.4.3). Catalysed by formate--tetrahydrofolate ligase: AX25_09945.
10-Formyltetrahydrofolate <=> 5,10-Methenyltetrahydrofolate. 5,10-Methenyltetrahydrofolate + H2O <=> 10-Formyltetrahydrofolate + H+ (R01655, EC 3.5.4.9). Catalysed by methylenetetrahydrofolate dehydrogenase (NADP+) / methenyltetrahydrofolate cyclohydrolase: AX25_07035.
5,10-Methenyltetrahydrofolate <=> 5,10-Methylenetetrahydrofolate. 5,10-Methylenetetrahydrofolate + NADP+ <=> 5,10-Methenyltetrahydrofolate + NADPH (R01220, EC 1.5.1.5). Catalysed by methylenetetrahydrofolate dehydrogenase (NADP+) / methenyltetrahydrofolate cyclohydrolase: AX25_07035.
5,10-Methylenetetrahydrofolate <=> 5-Methyltetrahydrofolate. 5-Methyltetrahydrofolate + NAD+ <=> 5,10-Methylenetetrahydrofolate + NADH + H+ (R07168, EC 1.5.1.54). Catalysed by methionine synthase / methylenetetrahydrofolate reductase (NADH): AX25_08800.
L-Aspartate <=> 4-Phospho-L-aspartate. ATP + L-Aspartate <=> ADP + 4-Phospho-L-aspartate (R00480, EC 2.7.2.4). Catalysed by aspartate kinase: AX25_06315, AX25_07470, AX25_12265.
4-Phospho-L-aspartate <=> L-Aspartate 4-semialdehyde. L-Aspartate 4-semialdehyde + Orthophosphate + NADP+ <=> 4-Phospho-L-aspartate + NADPH + H+ (R02291, EC 1.2.1.11). Catalysed by aspartate-semialdehyde dehydrogenase: AX25_07475.
Ascorbate <=> L-Ascorbate 6-phosphate. Protein N(pi)-phospho-L-histidine + Ascorbate <=> Protein histidine + L-Ascorbate 6-phosphate (R07671, EC 2.7.1.194). Catalysed by ascorbate PTS system EIIA or EIIAB component: AX25_13720; ascorbate PTS system EIIB component: AX25_13715; ascorbate PTS system EIIC component: AX25_13710.
3-Oxopropanoate <=> Acetyl-CoA. 3-Oxopropanoate + CoA + NAD+ <=> Acetyl-CoA + CO2 + NADH + H+ (R00705, EC 1.2.1.18, 1.2.1.27). Catalysed by malonate-semialdehyde dehydrogenase (acetylating) / methylmalonate-semialdehyde dehydrogenase: AX25_01910.
3-Oxopropanoate <=> Acetyl-CoA. 3-Oxopropanoate + CoA + NADP+ <=> Acetyl-CoA + CO2 + NADPH + H+ (R00706, EC 1.2.1.18). Catalysed by malonate-semialdehyde dehydrogenase (acetylating) / methylmalonate-semialdehyde dehydrogenase: AX25_01910.
D-Fructose 6-phosphate <=> D-Fructose 1,6-bisphosphate. ATP + D-Fructose 6-phosphate <=> ADP + D-Fructose 1,6-bisphosphate (R00756, EC 2.7.1.11). Catalysed by 6-phosphofructokinase 1: AX25_08145.
(Z)-But-2-ene-1,2,3-tricarboxylate <=> (2S,3R)-3-Hydroxybutane-1,2,3-tricarboxylate. (2S,3R)-3-Hydroxybutane-1,2,3-tricarboxylate <=> (Z)-But-2-ene-1,2,3-tricarboxylate + H2O (R04425, EC 4.2.1.99). Catalysed by aconitate hydratase A / 2-methylisocitrate dehydratase: AX25_08560.
Pyruvate <=> Phosphoenolpyruvate. ATP + Pyruvate <=> ADP + Phosphoenolpyruvate (R00200, EC 2.7.1.40). Catalysed by pyruvate kinase: AX25_08140.
Pyruvate <=> Acetyl-CoA. Pyruvate + CoA + NAD+ <=> Acetyl-CoA + CO2 + NADH + H+ (R00209, EC 1.2.1.104). Catalysed by pyruvate dehydrogenase E1 component subunit alpha: AX25_05390; pyruvate dehydrogenase E1 component subunit beta: AX25_05395; dihydrolipoyl dehydrogenase: AX25_05405, AX25_07090; pyruvate dehydrogenase E2 component (dihydrolipoyllysine-residue acetyltransferase): AX25_05400.
Pyruvate <=> Acetyl-CoA. Acetyl-CoA + Formate <=> CoA + Pyruvate (R00212, EC 2.3.1.54). Catalysed by formate C-acetyltransferase: AX25_07275, AX25_10165.
Succinate semialdehyde <=> Succinate. Succinate semialdehyde + NAD+ + H2O <=> Succinate + NADH + H+ (R00713, EC 1.2.1.16). Catalysed by succinate-semialdehyde dehydrogenase / glutarate-semialdehyde dehydrogenase: gabD.
Succinate semialdehyde <=> Succinate. Succinate semialdehyde + NADP+ + H2O <=> Succinate + NADPH + H+ (R00714, EC 1.2.1.16, 1.2.1.79). Catalysed by succinate-semialdehyde dehydrogenase / glutarate-semialdehyde dehydrogenase: gabD.
L-Glutamate <=> L-Glutamine. 2 L-Glutamate + NADP+ <=> L-Glutamine + 2-Oxoglutarate + NADPH + H+ (R00114, EC 1.4.1.13). Catalysed by glutamate synthase (NADPH) large chain: AX25_09205; glutamate synthase (NADPH) small chain: AX25_09200.
2-Oxoglutarate <=> Succinyl-CoA. 2-Oxoglutarate + CoA + NAD+ <=> Succinyl-CoA + CO2 + NADH + H+ (R08549, EC 1.2.1.105). Catalysed by dihydrolipoyl dehydrogenase: AX25_05405, AX25_07090.
L-Glutamate <=> 4-Aminobutanoate. L-Glutamate <=> 4-Aminobutanoate + CO2 (R00261, EC 4.1.1.15). Catalysed by glutamate decarboxylase: AX25_12120, AX25_12540.
L-Glutamyl-tRNA(Glu) <=> (S)-4-Amino-5-oxopentanoate. L-Glutamyl-tRNA(Glu) + NADPH + H+ <=> (S)-4-Amino-5-oxopentanoate + tRNA(Glu) + NADP+ (R04109, EC 1.2.1.70). Catalysed by glutamyl-tRNA reductase: AX25_08075.
(S)-4-Amino-5-oxopentanoate <=> 5-Aminolevulinate. 5-Aminolevulinate <=> (S)-4-Amino-5-oxopentanoate (R02272, EC 5.4.3.8). Catalysed by glutamate-1-semialdehyde 2,1-aminomutase: AX25_08055, AX25_08955.
5-Aminolevulinate <=> Porphobilinogen. 2 5-Aminolevulinate <=> Porphobilinogen + 2 H2O (R00036, EC 4.2.1.24). Catalysed by porphobilinogen synthase: AX25_08060.
Porphobilinogen <=> Hydroxymethylbilane. 4 Porphobilinogen + H2O <=> Hydroxymethylbilane + 4 Ammonia (R00084, EC 2.5.1.61). Catalysed by hydroxymethylbilane synthase: AX25_08070.
Hydroxymethylbilane <=> Uroporphyrinogen III. Hydroxymethylbilane <=> Uroporphyrinogen III + H2O (R03165, EC 4.2.1.75). Catalysed by uroporphyrinogen-III synthase: AX25_08065; uroporphyrinogen III methyltransferase / synthase: AX25_06100.
Uroporphyrinogen III <=> Precorrin 2. 2 S-Adenosyl-L-methionine + Uroporphyrinogen III <=> 2 S-Adenosyl-L-homocysteine + Precorrin 2 (R03194, EC 2.1.1.107). Catalysed by uroporphyrinogen III methyltransferase / synthase: AX25_06100.
3-Phospho-D-glycerate <=> 3-Phosphonooxypyruvate. 3-Phospho-D-glycerate + NAD+ <=> 3-Phosphonooxypyruvate + NADH + H+ (R01513, EC 1.1.1.95). Catalysed by D-3-phosphoglycerate dehydrogenase / 2-oxoglutarate reductase: AX25_00130.
Glycerone phosphate <=> Methylglyoxal. Glycerone phosphate <=> Methylglyoxal + Orthophosphate (R01016, EC 4.2.3.3). Catalysed by methylglyoxal synthase: AX25_10110.
D-Ribose 5-phosphate <=> 5-Phospho-alpha-D-ribose 1-diphosphate. ATP + D-Ribose 5-phosphate <=> AMP + 5-Phospho-alpha-D-ribose 1-diphosphate (R01049, EC 2.7.6.1). Catalysed by ribose-phosphate pyrophosphokinase: AX25_01115, AX25_02460.
D-Lysine <=> 6-Amino-2-oxohexanoate. D-Lysine + 2-Oxo acid <=> 6-Amino-2-oxohexanoate + D-Amino acid (R02851, EC 2.6.1.21). Catalysed by D-alanine transaminase: AX25_08450.
L-Serine <=> O-Acetyl-L-serine. L-Serine + Acetyl-CoA <=> O-Acetyl-L-serine + CoA (R00586, EC 2.3.1.30). Catalysed by serine O-acetyltransferase: AX25_01420.
Hydrogen sulfide + O-Acetyl-L-serine <=> Acetate + L-Cysteine. O-Acetyl-L-serine + Hydrogen sulfide <=> L-Cysteine + Acetate (R00897, EC 2.5.1.47). Catalysed by cysteine synthase: AX25_01235.
L-Serine <=> 5,10-Methylenetetrahydromethanopterin. L-Serine + 5,6,7,8-Tetrahydromethanopterin <=> 5,10-Methylenetetrahydromethanopterin + Glycine + H2O (R09099, EC 2.1.2.1). Catalysed by glycine hydroxymethyltransferase: glyA.
2-Phospho-D-glycerate <=> 3-Phospho-D-glycerate (R01518, EC 5.4.2.11, 5.4.2.12). Catalysed by 2,3-bisphosphoglycerate-dependent phosphoglycerate mutase: gpmA (AX25_11705); 2,3-bisphosphoglycerate-independent phosphoglycerate mutase: AX25_12655.
alpha-D-Glucose 6-phosphate <=> beta-D-Fructose 6-phosphate (R02740, EC 5.3.1.9). Catalysed by glucose-6-phosphate isomerase: pgi.
Formate <=> CO2. Formate + NAD+ <=> H+ + CO2 + NADH (R00519, EC 1.17.1.9). Catalysed by formate dehydrogenase major subunit: AX25_13345.
2,3-Dihydroxytoluene <=> 2-Hydroxy-6-keto-2,4-heptadienoate. 2,3-Dihydroxytoluene + Oxygen <=> 2-Hydroxy-6-keto-2,4-heptadienoate (R04089, EC 1.13.11.2). Catalysed by catechol 2,3-dioxygenase: AX25_03310.
D-Gluconic acid <=> 6-Phospho-D-gluconate. ATP + D-Gluconic acid <=> ADP + 6-Phospho-D-gluconate (R01737, EC 2.7.1.12). Catalysed by gluconokinase: AX25_14265.
L-Aspartate 4-semialdehyde <=> (2S,4S)-4-Hydroxy-2,3,4,5-tetrahydrodipicolinate. L-Aspartate 4-semialdehyde + Pyruvate <=> (2S,4S)-4-Hydroxy-2,3,4,5-tetrahydrodipicolinate + H2O (R10147, EC 4.3.3.7). Catalysed by 4-hydroxy-tetrahydrodipicolinate synthase: AX25_07465.
Ammonia <=> L-Glutamine. ATP + L-Glutamate + Ammonia <=> ADP + Orthophosphate + L-Glutamine (R00253, EC 6.3.1.2). Catalysed by glutamine synthetase: AX25_06730.
Acrylic acid <=> Acrylamide. Acrylic acid + Ammonia <=> Acrylamide + H2O (R05551, EC 3.5.1.4). Catalysed by amidase: AX25_02120, AX25_13475.
3'-Phosphoadenylyl sulfate <=> Adenylyl sulfate. 3'-Phosphoadenylyl sulfate + H2O <=> Adenylyl sulfate + Orthophosphate (R00508, EC 3.1.3.7). Catalysed by bifunctional oligoribonuclease and PAP phosphatase NrnA: AX25_08165.
O-Succinyl-L-homoserine + Hydrogen sulfide <=> L-Homocysteine + Succinate (R01288, EC 2.5.1.48). Catalysed by cystathionine gamma-synthase: AX25_08810.
Carbamoyl phosphate <=> Ammonia + CO2. ATP + Ammonia + HCO3- <=> ADP + Carbamoyl phosphate + H2O (R00150, EC 2.7.2.2). Catalysed by carbamate kinase: AX25_00445.
D-Glucose 1-phosphate <=> UDP-glucose. UTP + D-Glucose 1-phosphate <=> Diphosphate + UDP-glucose (R00289, EC 2.7.7.9). Catalysed by UTP--glucose-1-phosphate uridylyltransferase: AX25_05540.
Ethanol <=> Acetaldehyde. Ethanol + NAD+ <=> Acetaldehyde + NADH + H+ (R00754, EC 1.1.1.1). Catalysed by acetaldehyde dehydrogenase / alcohol dehydrogenase: AX25_08525.
D-Fructose 1-phosphate <=> Glycerone phosphate. D-Fructose 1-phosphate <=> Glycerone phosphate + D-Glyceraldehyde (R02568, EC 4.1.2.13). Catalysed by fructose-bisphosphate aldolase, class II: AX25_01830, AX25_11365, AX25_11370.
alpha-D-Glucose <=> beta-D-Glucose (R01602, EC 5.1.3.3). Catalysed by aldose 1-epimerase: AX25_12765.
beta-D-Glucose <=> beta-D-Glucose 6-phosphate. ATP + beta-D-Glucose <=> ADP + beta-D-Glucose 6-phosphate (R01600, EC 2.7.1.2). Catalysed by glucokinase: AX25_02540, AX25_06930.
alpha-D-Glucose <=> alpha-D-Glucose 6-phosphate. ATP + alpha-D-Glucose <=> ADP + alpha-D-Glucose 6-phosphate (R01786, EC 2.7.1.2). Catalysed by glucokinase: AX25_02540, AX25_06930.
D-Glucose 1-phosphate <=> alpha-D-Glucose 6-phosphate (R00959, EC 5.4.2.2). Catalysed by phosphoglucomutase: AX25_12760.
Butanal <=> Butanoyl-CoA. Butanal + CoA + NAD+ <=> Butanoyl-CoA + NADH + H+ (R01172, EC 1.2.1.10). Catalysed by acetaldehyde dehydrogenase (acetylating): AX25_05995; acetaldehyde dehydrogenase / alcohol dehydrogenase: AX25_08525.
3D-3,5/4-Trihydroxycyclohexane-1,2-dione <=> 5-Deoxy-D-glucuronate. 3D-3,5/4-Trihydroxycyclohexane-1,2-dione + H2O <=> 5-Deoxy-D-glucuronate (R08603, EC 3.7.1.22). Catalysed by 3D-(3,5/4)-trihydroxycyclohexane-1,2-dione acylhydrolase (decyclizing): AX25_01925.
5-Deoxy-D-glucuronate <=> 2-Deoxy-5-keto-D-gluconic acid (R08503, EC 5.3.1.30). Catalysed by 5-deoxy-glucuronate isomerase: AX25_01915.
2-Deoxy-5-keto-D-gluconic acid <=> 2-Deoxy-5-keto-D-gluconic acid 6-phosphate. 2-Deoxy-5-keto-D-gluconic acid + ATP <=> 2-Deoxy-5-keto-D-gluconic acid 6-phosphate + ADP (R05661, EC 2.7.1.92). Catalysed by 5-dehydro-2-deoxygluconokinase: AX25_01920.
2-Deoxy-5-keto-D-gluconic acid 6-phosphate <=> Glycerone phosphate. 2-Deoxy-5-keto-D-gluconic acid 6-phosphate <=> 3-Oxopropanoate + Glycerone phosphate (R05378, EC 4.1.2.29). Catalysed by 6-phospho-5-dehydro-2-deoxy-D-gluconate aldolase: AX25_13210.
Benzoyl phosphate <=> Benzoate. Benzoyl phosphate + H2O <=> Benzoate + Orthophosphate (R01421, EC 3.6.1.7). Catalysed by acylphosphatase: AX25_07145.
L-Homoserine <=> O-Phospho-L-homoserine. ATP + L-Homoserine <=> ADP + O-Phospho-L-homoserine (R01771, EC 2.7.1.39). Catalysed by homoserine kinase: AX25_13135.
O-Phospho-L-homoserine <=> L-Threonine. O-Phospho-L-homoserine + H2O <=> L-Threonine + Orthophosphate (R01466, EC 4.2.3.1). Catalysed by threonine synthase: AX25_13140.
L-Homoserine <=> L-Aspartate 4-semialdehyde. L-Homoserine + NAD+ <=> L-Aspartate 4-semialdehyde + NADH + H+ (R01773, EC 1.1.1.3). Catalysed by homoserine dehydrogenase: AX25_13145.
L-Homoserine <=> L-Aspartate 4-semialdehyde. L-Homoserine + NADP+ <=> L-Aspartate 4-semialdehyde + NADPH + H+ (R01775, EC 1.1.1.3). Catalysed by homoserine dehydrogenase: AX25_13145.
L-Homoserine <=> O-Succinyl-L-homoserine. Succinyl-CoA + L-Homoserine <=> CoA + O-Succinyl-L-homoserine (R01777, EC 2.3.1.46). Catalysed by homoserine O-acetyltransferase/O-succinyltransferase: AX25_02960.
L-Rhamnulose <=> L-Rhamnulose 1-phosphate. ATP + L-Rhamnulose <=> ADP + L-Rhamnulose 1-phosphate (R03014, EC 2.7.1.5). Catalysed by rhamnulokinase: AX25_00675.
(S)-Lactate <=> Pyruvate. (S)-Lactate + NAD+ <=> Pyruvate + NADH + H+ (R00703, EC 1.1.1.27). Catalysed by L-lactate dehydrogenase: ldh (AX25_01170), AX25_07955, AX25_08745.
N-Succinyl-LL-2,6-diaminoheptanedioate <=> LL-2,6-Diaminoheptanedioate. N-Succinyl-LL-2,6-diaminoheptanedioate + H2O <=> Succinate + LL-2,6-Diaminoheptanedioate (R02734, EC 3.5.1.18). Catalysed by succinyl-diaminopimelate desuccinylase: AX25_01550, AX25_08455.
LL-2,6-Diaminoheptanedioate <=> meso-2,6-Diaminoheptanedioate (R02735, EC 5.1.1.7). Catalysed by diaminopimelate epimerase: AX25_10675.
meso-2,6-Diaminoheptanedioate <=> L-Lysine. meso-2,6-Diaminoheptanedioate <=> L-Lysine + CO2 (R00451, EC 4.1.1.20). Catalysed by diaminopimelate decarboxylase: AX25_10340.
L-Fucose <=> L-Fuculose (R03163, EC 5.3.1.25, 5.3.1.3). Catalysed by L-fucose/D-arabinose isomerase: fucI (AX25_00685).
L-Fuculose 1-phosphate <=> (S)-Lactaldehyde + Glycerone phosphate. L-Fuculose 1-phosphate <=> Glycerone phosphate + (S)-Lactaldehyde (R02262, EC 4.1.2.17). Catalysed by L-fuculose-phosphate aldolase: AX25_00670, AX25_11100.
D-Fructose <=> D-Fructose 1-phosphate. Protein N(pi)-phospho-L-histidine + D-Fructose <=> Protein histidine + D-Fructose 1-phosphate (R03232, EC 2.7.1.202). Catalysed by fructose PTS system EIIA component: AX25_01820, AX25_03225, AX25_11385; fructose PTS system EIIB component: AX25_11380; fructose PTS system EIIBC or EIIC component: AX25_01825, AX25_11375, AX25_12030.
2-Carboxy-2,5-dihydro-5-oxofuran-2-acetate <=> 2-Oxo-2,3-dihydrofuran-5-acetate. 2-Carboxy-2,5-dihydro-5-oxofuran-2-acetate <=> 2-Oxo-2,3-dihydrofuran-5-acetate + CO2 (R03470, EC 4.1.1.44). Catalysed by 4-carboxymuconolactone decarboxylase: AX25_13160.
D-Allose 6-phosphate <=> D-Allulose 6-phosphate (R09030, EC 5.3.1.6). Catalysed by ribose 5-phosphate isomerase B: AX25_02405, AX25_03725, AX25_13820, AX25_13885.
O-Phospho-L-serine <=> 3-Phosphonooxypyruvate. O-Phospho-L-serine + 2-Oxoglutarate <=> 3-Phosphonooxypyruvate + L-Glutamate (R04173, EC 2.6.1.52). Catalysed by phosphoserine aminotransferase: AX25_00135.
2,3,4,5-Tetrahydrodipicolinate <=> (2S,4S)-4-Hydroxy-2,3,4,5-tetrahydrodipicolinate. 2,3,4,5-Tetrahydrodipicolinate + NAD+ + H2O <=> (2S,4S)-4-Hydroxy-2,3,4,5-tetrahydrodipicolinate + NADH + H+ (R04198, EC 1.17.1.8). Catalysed by 4-hydroxy-tetrahydrodipicolinate reductase: AX25_10115.
2,3,4,5-Tetrahydrodipicolinate <=> (2S,4S)-4-Hydroxy-2,3,4,5-tetrahydrodipicolinate. 2,3,4,5-Tetrahydrodipicolinate + NADP+ + H2O <=> (2S,4S)-4-Hydroxy-2,3,4,5-tetrahydrodipicolinate + NADPH + H+ (R04199, EC 1.17.1.8). Catalysed by 4-hydroxy-tetrahydrodipicolinate reductase: AX25_10115.
N-Succinyl-LL-2,6-diaminoheptanedioate <=> N-Succinyl-2-L-amino-6-oxoheptanedioate. N-Succinyl-LL-2,6-diaminoheptanedioate + 2-Oxoglutarate <=> N-Succinyl-2-L-amino-6-oxoheptanedioate + L-Glutamate (R04475, EC 2.6.1.17). Catalysed by acetylornithine/N-succinyldiaminopimelate aminotransferase: argD (AX25_08235).
3-Sulfocatechol <=> 2-Hydroxymuconate. 3-Sulfocatechol + Oxygen + H2O <=> 2-Hydroxymuconate + Sulfite (R07795, EC 1.13.11.2). Catalysed by catechol 2,3-dioxygenase: AX25_03310.
trans-3-Chloro-2-propene-1-ol <=> trans-3-Chloroallyl aldehyde. trans-3-Chloro-2-propene-1-ol + NAD+ <=> trans-3-Chloroallyl aldehyde + NADH + H+ (R05233, EC 1.1.1.1). Catalysed by acetaldehyde dehydrogenase / alcohol dehydrogenase: AX25_08525.
cis-3-Chloro-2-propene-1-ol <=> cis-3-Chloroallyl aldehyde. cis-3-Chloro-2-propene-1-ol + NAD+ <=> cis-3-Chloroallyl aldehyde + NADH + H+ (R05234, EC 1.1.1.1). Catalysed by acetaldehyde dehydrogenase / alcohol dehydrogenase: AX25_08525.
3-Vinylcatechol <=> 2-Hydroxy-6-oxoocta-2,4,7-trienoate. 3-Vinylcatechol + Oxygen <=> 2-Hydroxy-6-oxoocta-2,4,7-trienoate (R05404, EC 1.13.11.2). Catalysed by catechol 2,3-dioxygenase: AX25_03310.
4-Chlorocatechol <=> 5-Chloro-2-hydroxymuconic semialdehyde. 4-Chlorocatechol + Oxygen <=> 5-Chloro-2-hydroxymuconic semialdehyde (R05406, EC 1.13.11.2). Catalysed by catechol 2,3-dioxygenase: AX25_03310.
Lactoyl-CoA <=> (S)-Lactate. Lactoyl-CoA + Acetate <=> (S)-Lactate + Acetyl-CoA (R05508, EC 2.8.3.1). Catalysed by propionate CoA-transferase: AX25_11545.
1-Hydroxymethylnaphthalene <=> 1-Naphthaldehyde. 1-Hydroxymethylnaphthalene + NAD+ <=> 1-Naphthaldehyde + NADH + H+ (R06917, EC 1.1.1.1). Catalysed by acetaldehyde dehydrogenase / alcohol dehydrogenase: AX25_08525.
(2-Naphthyl)methanol <=> 2-Naphthaldehyde. (2-Naphthyl)methanol + NAD+ <=> 2-Naphthaldehyde + NADH + H+ (R06927, EC 1.1.1.1). Catalysed by acetaldehyde dehydrogenase / alcohol dehydrogenase: AX25_08525.
2-Phenylacetamide <=> Phenylacetic acid. 2-Phenylacetamide + H2O <=> Phenylacetic acid + Ammonia (R02540, EC 3.5.1.4). Catalysed by amidase: AX25_02120, AX25_13475.
Benzamide <=> Benzoate. Benzamide + H2O <=> Benzoate + Ammonia (R05590, EC 3.5.1.4). Catalysed by amidase: AX25_02120, AX25_13475.
Methanesulfonic acid <=> Sulfite. Methanesulfonic acid + Reduced FMN + Oxygen <=> FMN + Sulfite + H2O + Formaldehyde (R10206, EC 1.14.14.34, 1.14.14.5). Catalysed by FMN reductase: AX25_04900.

Other genes on the map
AX25_00680: fucose isomerase [K02431; EC 5.1.3.29]

This pathway is Microbial metabolism in diverse environments - Listeria ivanovii WSLC3009.
KEGG pathway liw01120
Class: Pathway map

Modules complete in this genome
Pentose phosphate pathway (Pentose phosphate cycle) (M00004)
Pentose phosphate pathway, oxidative phase, glucose-6P => ribulose-5P (M00006)
Pentose phosphate pathway, non-oxidative phase, fructose-6P => ribose-5P (M00007)
Phosphate acetyltransferase-acetate kinase pathway, acetyl-CoA => acetate (M00579)
